Valine, leucine, and isoleucine metabolism in Ralstonia pseudosolanacearum GMI1000
Subsystem of No description (dengxiao01/model_contorl), a genome-scale metabolic model of Ralstonia pseudosolanacearum GMI1000. It holds 3 reactions and 4 genes.
The model file names no subsystems; reactions are grouped by the subsystem or pathway that their identifiers have in BiGG, VMH, KEGG or MetaCyc, so a group may be only a fragment of its pathway.

reaction | equation | compartment | EC | gene rule | PMID
mnxr145320 | (2R,3R)-2,3-dihydroxy-3-methylpentanoate + NADP(+) <-> H(+) + (S)-2-ethyl-2-hydroxy-3-oxobutanoate + NADPH | generic compartment 1 | 1.1.1.86 | ilvC;RSc2075;RS03640 | -
mnxr188277 | acetyl-CoA + 3-methyl-2-oxobutanoate + H2O <-> H(+) + CoA + (2S)-2-isopropylmalate | generic compartment 1 | 2.3.3.13, 4.1.3.12 | leuA1;RSc2072;RS03637 or leuA2;RSp0322;RS05445 | -
mnxr97358 | 3-methyl-2-oxobutanoate + H2O <-> (2R)-2,3-dihydroxy-3-methylbutanoate | generic compartment 1 | 4.2.1.9 | ilvD;RSc2412;RS02706 | -